Folate Metabolism in Escherichia coli str. K-12 substr. MG1655
Subsystem of iJO1366_Atsumi2008 (zakandrewking/hindsight), a genome-scale metabolic model of Escherichia coli str. K-12 substr. MG1655. It holds 9 reactions and 10 genes.

1. Glycolaldehyde dehydrogenase, EC 1.2.1.21
   H2O + NAD+ + Glycolaldehyde -> Glycolate + 2 H+ + NADH  (cytosol)
   Genes: aldA

2. Aminomethyltransferase, EC 2.1.2.10
   5-Formyltetrahydrofolate + H+ -> H2O + 5,10-Methenyltetrahydrofolate  (cytosol)
   Genes: fau

3. Methenyltetrahydrofolate cyclohydrolase, EC 1.5.1.15, 3.5.4.9
   H2O + 5,10-Methenyltetrahydrofolate <-> H+ + 10-Formyltetrahydrofolate  (cytosol)
   Genes: folD

4. Formyltetrahydrofolate deformylase, EC 3.5.1.10
   H2O + 10-Formyltetrahydrofolate -> H+ + Formate + 5,6,7,8-Tetrahydrofolate  (cytosol)
   Genes: purU

5. Formate-tetrahydrofolate ligase, EC 6.3.4.3
   Formate + ATP + 5,6,7,8-Tetrahydrofolate -> ADP + Phosphate + 10-Formyltetrahydrofolate  (cytosol)

6. Glycine Cleavage System, EC 1.4.4.2, 1.8.1.4, 2.1.2.10
   Glycine + 5,6,7,8-Tetrahydrofolate + NAD+ -> CO2 + 5,10-Methylenetetrahydrofolate + NADH + Ammonium  (cytosol)
   Genes: gcvH and gcvP and gcvT and lpd

7. Methylenetetrahydrofolate dehydrogenase (NADP), EC 1.5.1.5
   NADP+ + 5,10-Methylenetetrahydrofolate <-> NADPH + 5,10-Methenyltetrahydrofolate  (cytosol)
   Genes: folD

8. Tetrahydrofolate aminomethyltransferase, EC 2.1.2.10
   H2O + 5,10-Methenyltetrahydrofolate -> 5-Formyltetrahydrofolate + H+  (cytosol)
   Genes: glyA

9. 5,10-methylenetetrahydrofolate reductase (NADH), EC 1.5.1.20
   5,10-Methylenetetrahydrofolate + NADH + 2 H+ -> NAD+ + 5-Methyltetrahydrofolate  (cytosol)
   Genes: metF